Lysine metabolism in Enterococcus faecium UAA725
Subsystem of AGORA2 Enterococcus faecium UAA725, a genome-scale metabolic model of Enterococcus faecium UAA725, version 2.01. It holds 7 reactions and 6 genes.

- L-Aspartate 4-semialdehyde + Pyruvate <=> 4-hydroxy-tetrahydrodipicolinate + H2O + H+ in the cytosol. 4-hydroxy-tetrahydrodipicolinate synthase, encoded by 1157463.3.460.peg.
- 4-hydroxy-tetrahydrodipicolinate + H+ + NADH <=> H2O + NAD+ + 2,3,4,5-Tetrahydrodipicolinate in the cytosol. 4-hydroxy-tetrahydrodipicolinate reductase, encoded by 1157463.3.461.peg.
- L-glutamate + H2O + H+ + 2,3,4,5-Tetrahydrodipicolinate => LL-2,6-Diaminoheptanedioate + 2-Oxoglutarate in the cytosol. L,L-diaminopimelate aminotransferase (irreversible), encoded by 1157463.3.462.peg.
- LL-2,6-Diaminoheptanedioate <=> meso-2,6-Diaminoheptanedioate in the cytosol. diaminopimelate epimerase (EC 5.1.1.7), encoded by SKK_RS10790.
- 2-Oxoglutarate + N6-Acetyl-LL-2,6-diaminoheptanedioate <=> N Acetyl L 2 amino 6 oxopimelate + L-glutamate in the cytosol. Acetyl-L,L-diaminopimelate aminotransferase (EC 2.6.1.-), encoded by 1157463.3.465.peg.
- H2O + N6-Acetyl-LL-2,6-diaminoheptanedioate => LL-2,6-Diaminoheptanedioate + Acetate in the cytosol. N-acetyl-L,L-diaminopimelate deacetylase irreversible, encoded by 1157463.3.459_17.peg.
- H+ + L-lysine => 1,5-Diaminopentane + CO2 in the cytosol. lysine decarboxylase (EC 4.1.1.18), no gene assigned.